Purine and Pyrimidine Biosynthesis in Escherichia coli str. K-12 substr. MG1655
Subsystem of iJO1366_ENGINEERED (hscotthinton/COBRApy-based_Metabolic_Modeling_Course), a genome-scale metabolic model of Escherichia coli str. K-12 substr. MG1655. It holds 25 reactions and 22 genes.

1. phosphoribosylaminoimidazole carboxylase (mutase rxn), EC 5.4.99.18
   5-amino-1-(5-phospho-D-ribosyl)imidazole-4-carboxylate <-> 5-phosphoribosyl-5-carboxyaminoimidazole  (cytoplasm)
   Genes: purE

2. aspartate carbamoyltransferase, EC 2.1.3.2
   Carbamoyl phosphate + L-Aspartate -> Phosphate + N-Carbamoyl-L-aspartate + H+  (cytoplasm)
   Genes: (pyrI and pyrB) or pyrB

3. dihydroorotase, EC 3.5.2.3
   (S)-Dihydroorotate + H2O <-> H+ + N-Carbamoyl-L-aspartate  (cytoplasm)
   Genes: pyrC

4. CTP synthase (glutamine), EC 6.3.4.2
   L-Glutamine + UTP + ATP + H2O -> ADP + Phosphate + 2 H+ + CTP + L-Glutamate  (cytoplasm)
   Genes: pyrG

5. dihydoorotic acid dehydrogenase (quinone8)
   Ubiquinone-8 + (S)-Dihydroorotate -> Ubiquinol-8 + Orotate  (cytoplasm)
   Genes: pyrD Closed in the default model.

6. orotate phosphoribosyltransferase, EC 2.4.2.10
   Orotidine 5'-phosphate + Diphosphate <-> Orotate + 5-Phospho-alpha-D-ribose 1-diphosphate  (cytoplasm)
   Genes: pyrE

7. glutamine phosphoribosyldiphosphate amidotransferase, EC 2.4.2.14
   L-Glutamine + 5-Phospho-alpha-D-ribose 1-diphosphate + H2O -> 5-Phospho-beta-D-ribosylamine + L-Glutamate + Diphosphate  (cytoplasm)
   Genes: purF

8. phosphoribosylglycinamide synthase, EC 6.3.4.13
   Glycine + 5-Phospho-beta-D-ribosylamine + ATP <-> Phosphate + H+ + N1-(5-Phospho-D-ribosyl)glycinamide + ADP  (cytoplasm)
   Genes: purD

9. phosphoribosylglycinamide formyltransferase, EC 2.1.2.2
   10-Formyltetrahydrofolate + N1-(5-Phospho-D-ribosyl)glycinamide <-> N2-Formyl-N1-(5-phospho-D-ribosyl)glycinamide + 5,6,7,8-Tetrahydrofolate + H+  (cytoplasm)
   Genes: purN

10. phosphoribosylformylglycinamidine synthase, EC 6.3.5.3
   N2-Formyl-N1-(5-phospho-D-ribosyl)glycinamide + L-Glutamine + ATP + H2O -> 2-(Formamido)-N1-(5-phospho-D-ribosyl)acetamidine + Phosphate + H+ + ADP + L-Glutamate  (cytoplasm)
   Genes: purL

11. phosphoribosylaminoimidazole synthase, EC 6.3.3.1
   2-(Formamido)-N1-(5-phospho-D-ribosyl)acetamidine + ATP -> Phosphate + 2 H+ + ADP + 5-amino-1-(5-phospho-D-ribosyl)imidazole  (cytoplasm)
   Genes: purM

12. phosphoribosylaminoimidazole carboxylase, EC 6.3.4.18
   Bicarbonate + 5-amino-1-(5-phospho-D-ribosyl)imidazole + ATP -> Phosphate + 5-phosphoribosyl-5-carboxyaminoimidazole + H+ + ADP  (cytoplasm)
   Genes: purK

13. phosphoribosylaminoimidazolecarboxamide formyltransferase, EC 2.1.2.3
   5-Amino-1-(5-Phospho-D-ribosyl)imidazole-4-carboxamide + 10-Formyltetrahydrofolate <-> 5-Formamido-1-(5-phospho-D-ribosyl)imidazole-4-carboxamide + 5,6,7,8-Tetrahydrofolate  (cytoplasm)
   Genes: purH

14. IMP cyclohydrolase, EC 2.1.2.3, 3.5.4.10
   H2O + IMP <-> 5-Formamido-1-(5-phospho-D-ribosyl)imidazole-4-carboxamide  (cytoplasm)
   Genes: purH

15. GAR transformylase-T, EC 2.1.2, 2.1.2.-
   Formate + N1-(5-Phospho-D-ribosyl)glycinamide + ATP -> N2-Formyl-N1-(5-phospho-D-ribosyl)glycinamide + Phosphate + H+ + ADP  (cytoplasm)
   Genes: purT

16. dihydroorotic acid (menaquinone-8)
   Menaquinone 8 + (S)-Dihydroorotate -> Orotate + Menaquinol 8  (cytoplasm)
   Genes: pyrD

17. orotidine-5'-phosphate decarboxylase, EC 4.1.1.23
   H+ + Orotidine 5'-phosphate -> CO2 + UMP  (cytoplasm)
   Genes: pyrF

18. phosphoribosylaminoimidazolesuccinocarboxamide synthase, EC 6.3.2.6
   5-amino-1-(5-phospho-D-ribosyl)imidazole-4-carboxylate + L-Aspartate + ATP -> Phosphate + H+ + ADP + (S)-2-[5-Amino-1-(5-phospho-D-ribosyl)imidazole-4-carboxamido]succinate  (cytoplasm)
   Genes: purC

19. adenylosuccinate lyase, EC 4.3.2.2
   (S)-2-[5-Amino-1-(5-phospho-D-ribosyl)imidazole-4-carboxamido]succinate <-> 5-Amino-1-(5-Phospho-D-ribosyl)imidazole-4-carboxamide + Fumarate  (cytoplasm)
   Genes: purB

20. adenylsuccinate lyase, EC 4.3.2.2
   N6-(1,2-Dicarboxyethyl)-AMP <-> AMP + Fumarate  (cytoplasm)
   Genes: purB

21. Fumarate dependent DHORD, EC 1.3.98.1
   Fumarate + (S)-Dihydroorotate -> Orotate + Succinate  (cytoplasm)

22. adenylosuccinate synthase, EC 6.3.4.4
   GTP + IMP + L-Aspartate -> GDP + Phosphate + 2 H+ + N6-(1,2-Dicarboxyethyl)-AMP  (cytoplasm)
   Genes: purA

23. GMP reductase, EC 1.7.1.7
   Nicotinamide adenine dinucleotide phosphate - reduced + 2 H+ + GMP -> IMP + Ammonium + Nicotinamide adenine dinucleotide phosphate  (cytoplasm)
   Genes: guaC

24. IMP dehydrogenase, EC 1.1.1.205
   Nicotinamide adenine dinucleotide + IMP + H2O -> Nicotinamide adenine dinucleotide - reduced + H+ + Xanthosine 5'-phosphate  (cytoplasm)
   Genes: guaB

25. GMP synthase, EC 6.3.5.2
   L-Glutamine + Xanthosine 5'-phosphate + H2O + ATP -> GMP + 2 H+ + AMP + L-Glutamate + Diphosphate  (cytoplasm)
   Genes: guaA

Genes: purB, purA, purH, purK, purE, pyrI, pyrB, pyrG, pyrD, pyrC, purN, purT, purF, guaC, guaA, guaB, pyrF, pyrE, purD, purM, purC, purL